A KEGG organism pathway
Organism: Pseudonocardia sp. EC080610-09 (Prokaryotes > Bacteria > Actinomycetota > Pseudonocardia)
Projected from a reference pathway through KEGG orthologs, so not all of it need apply to this organism.

Interactions and regulation (reference wiring, genes placed by orthology)
  AD006_11440 [iscS] activates AD006_29790 [TST] group (AD006_29790 [TST], AD006_29840 [TST], AD006_03390 [TST], AD006_10115 [TST], AD006_23520 [TST]).
  AD006_27640 [moaD]/AD006_08445 [moaD] binds AD006_00840 [moeZR].
  AD006_27640 [moaD]/AD006_08445 [moaD] activates AD006_07800 [MOCS2B].
  AD006_11440 [iscS] activates AD006_00840 [moeZR].

Genes
  AD006_11440: cysteine desulfurase [K04487; EC 2.8.1.7]
  AD006_29790: hypothetical protein [K01011; EC 2.8.1.1, 2.8.1.2]
  AD006_29840: thiosulfate sulfurtransferase [K01011; EC 2.8.1.1, 2.8.1.2]
  AD006_03390: thiosulfate sulfurtransferase [K01011; EC 2.8.1.1, 2.8.1.2]
  AD006_10115: thiosulfate sulfurtransferase [K01011; EC 2.8.1.1, 2.8.1.2]
  AD006_23520: 3-mercaptopyruvate sulfurtransferase [K01011; EC 2.8.1.1, 2.8.1.2]
  AD006_11445: thiouridylase [K00566; EC 2.8.1.13]
  AD006_07800: molybdenum cofactor biosynthesis protein MoaE [K03635; EC 2.8.1.12]
  AD006_08450: molybdenum cofactor biosynthesis protein MoeA [K03639; EC 4.1.99.22]
  AD006_27640: molybdenum cofactor biosynthesis protein MoaD [K03636]
  AD006_08445: molybdenum cofactor biosynthesis protein MoaD [K03636]
  AD006_00840: molybdopterin biosynthesis-like protein MoeZ [K21147; EC 2.7.7.80, 2.7.7.-, 2.8.1.11, 2.8.1.-]
  AD006_07810: molybdenum cofactor biosynthesis protein MoaC [K03637; EC 4.6.1.17]
  AD006_07745: thiamine biosynthesis protein ThiS [K03154]
  cysM (AD006_27635): cysteine synthase [K21148; EC 2.5.1.113]
  AD006_27645: Mov34/MPN/PAD-1 family protein [K21140; EC 3.13.1.6]

This pathway is Sulfur relay system - Pseudonocardia sp. EC080610-09.
KEGG pathway pseq04122
Class: Genetic Information Processing > Folding, sorting and degradation

Ubiquitin and ubiquitin-like proteins (Ubls) are signalling messengers that control many cellular functions, such as cell proliferation, apoptosis, and DNA repair. It is suggested that Ub-protein modification evolved from prokaryotic sulfurtransfer systems. Molybdenum cofactor (Moco) and thiamin are sulfur-containing cofactors whose biosynthesis includes a key sulfur transfer step that uses unique sulfur carrier proteins, MoaD and ThiS. Ubiquitin, MoaD, and ThiS are all structurally related proteins whose C-termini are activated through adenylation by homologous E1-like enzymes. s2T biosynthesis may share similar chemistry with Moco and thiamin synthesis. In Saccharomyces cerevisiae, Urm1 and Uba4 function as part of a ubl protein conjugation system, though they have sequence homology to bacterial sulfur-transfer enzymes and the ability to function in sulfur transfer.
